Butanoate metabolism in Secundilactobacillus collinoides DSM 20515 = JCM 1123
Subsystem of Lactobacillus collinoides DSM 20515 = JCM 1123 (Tjmoutinho/Lactobacillus), a genome-scale metabolic model of Secundilactobacillus collinoides DSM 20515 = JCM 1123. It holds 5 reactions and 4 genes.
The model file names no subsystems; reactions are grouped by the subsystem or pathway that their identifiers have in BiGG, VMH, KEGG or MetaCyc, so a group may be only a fragment of its pathway.

1. (R,R)-Butane-2,3-diol:NAD+ oxidoreductase (rxn02112_c), EC 1.1.1.4
   NAD + BDOH ⇌ NADH + H+ + ACTN  (cytosol)
   Genes: 1423733_._4_._peg_._1959

2. (R)-Acetoin racemase (rxn02115_c), EC 5.1.2.4
   ACTN ⇌ (S)-Acetoin  (cytosol)
   Genes: 1423733_._4_._peg_._623

3. Acetoin:NAD+ oxidoreductase (rxn01685_c), EC 1.1.1.-, 1.1.1.304, 1.1.1.5
   NAD + ACTN ⇌ NADH + H+ + DTYL  (cytosol)
   Genes: 1423733_._4_._peg_._1959

4. rxn02527 (rxn02527_c), EC 1.1.1.-
   NADH + H+ + Butanal ⇌ NAD + n-Butanol  (cytosol)
   Genes: 1423733_._4_._peg_._3051

5. Acetoacetate:CoA ligase (AMP-forming) (rxn00988_c), EC 6.2.1.16
   ATP + CoA + Acetoacetate → PPi + AMP + H+ + Acetoacetyl-CoA  (cytosol)
   Genes: 1423733_._4_._peg_._217